One subsystem of Path2Models BMID000000142679, a genome-scale metabolic model of Desulfomonile tiedjei (strain ATCC 49306 / DSM 6799 / DCB-1): 27 reactions and 27 genes.
The model assigns no subsystems; reactions are grouped by the KEGG pathway of their KEGG reaction, so a group may be only a fragment of its pathway. Arrows are two-way because the pipeline did not curate directions.

reaction | equation | compartment | EC | gene rule | PMID
5-phosphoribosylamine:diphosphate phospho-alpha-D-ribosyltransferase (glutamate-amidating) | H2O + L-glutamine zwitterion + 5-phosphoribosyl diphosphate ⇌ diphosphate(3-) + 5-phosphonato-D-ribosylaminium(1-) + L-glutamate | intracellular | 2.4.2.14 | Desti_3127 | -
hydrogen-carbonate:L-glutamine amido-ligase (ADP-forming, carbamate-phosphorylating) | H2O + 2 ATP + L-glutamine zwitterion + bicarbonate ⇌ 2 H(+) + carbamoyl phosphate(2-) + 2 ADP + L-glutamate + phosphate | intracellular | 6.3.5.5 | Desti_0062 or Desti_1215 or Desti_3199 | -
carbamoyl-phosphate:L-aspartate carbamoyltransferase | H(+) + N-carbamoyl-L-aspartate(2-) + phosphate ⇌ carbamoyl phosphate(2-) + L-aspartate(1-) | intracellular | 2.1.3.2 | Desti_2583 or Desti_2584 | -
IMP:L-aspartate ligase (GDP-forming) | H(+) + IMP(2-) + L-aspartate(1-) + GTP ⇌ 2 H(+) + GDP(2-) + N(6)-(1,2-dicarboxylatoethyl)-AMP(4-) + phosphate | intracellular | 6.3.4.4 | Desti_3346 | -
N6-(1,2-dicarboxyethyl)AMP AMP-lyase (fumarate-forming) | AMP + fumarate(2-) ⇌ N(6)-(1,2-dicarboxylatoethyl)-AMP(4-) | intracellular | 4.3.2.2 | Desti_1449 | -
L-aspartate:ammonia ligase (AMP-forming) | H(+) + diphosphate(3-) + AMP + L-asparagine zwitterion ⇌ NH4(+) + ATP + L-aspartate(1-) | intracellular | 6.3.1.1, 6.3.5.4 | Desti_4338 or Desti_1600 or Desti_2811 or Desti_3611 | -
L-aspartate:L-glutamine amido-ligase (AMP-forming) | H2O + ATP + L-glutamine zwitterion + L-aspartate(1-) ⇌ H(+) + diphosphate(3-) + AMP + L-asparagine zwitterion + L-glutamate | intracellular | 6.3.5.4 | Desti_1600 or Desti_2811 or Desti_3611 or Desti_4338 or Desti_2435 | -
L-Asparagine amidohydrolase | NH4(+) + L-aspartate(1-) ⇌ L-asparagine zwitterion + H2O | intracellular | 3.5.1.1, 3.5.1.38, 3.5.5.4 | Desti_1600 or Desti_2811 or Desti_3611 or Desti_4338 | -
L-Aspartate:2-oxoglutarate aminotransferase | oxaloacetate + L-glutamate ⇌ 2-oxoglutarate + L-aspartate(1-) | intracellular | 2.6.1.1 | Desti_3051 or Desti_3628 | -
L-Glutamate:NADP+ oxidoreductase (transaminating) | H(+) + 2-oxoglutarate + L-glutamine zwitterion + NADPH ⇌ NADP(+) + 2 L-glutamate | intracellular | 1.4.1.13 | Desti_2435 or Desti_3051 or Desti_3628 or Desti_4105 or Desti_1600 or Desti_2811 or Desti_3611 | -
L-glutamate:NAD+ oxidoreductase (transaminating) | H(+) + NADH(2-) + 2-oxoglutarate + L-glutamine zwitterion ⇌ NAD(+) + 2 L-glutamate | intracellular | 1.4.1.14 | Desti_2435 or Desti_3051 or Desti_3628 or Desti_4105 or Desti_1600 or Desti_2811 or Desti_3611 | -
L-glutamate:NAD+ oxidoreductase (deaminating) | H2O + NAD(+) + L-glutamate ⇌ H(+) + NADH(2-) + NH4(+) + 2-oxoglutarate | intracellular | 1.4.1.2, 1.4.1.3, 1.4.1.4 | Desti_4105 or Desti_2435 or Desti_3051 or Desti_3628 | -
L-Glutamate:NADP+ oxidoreductase (deaminating) | H2O + NADP(+) + L-glutamate ⇌ H(+) + NH4(+) + 2-oxoglutarate + NADPH | intracellular | 1.4.1.13, 1.4.1.2, 1.4.1.3, 1.4.1.4 | Desti_4105 or Desti_2435 or Desti_3051 or Desti_3628 | -
4-aminobutanoate:2-oxoglutarate aminotransferase | 4-oxobutanoate + L-glutamate ⇌ 4-aminobutanoate + 2-oxoglutarate | intracellular | 2.6.1.19 | Desti_2123 | -
4-aminobutyrate transaminase (pyruvate dependent) | 4-oxobutanoate + L-alanine zwitterion ⇌ 4-aminobutanoate + pyruvate | intracellular | 2.6.1.-, 2.6.1.96 | Desti_2123 | -
L-Alanine:glyoxylate aminotransferase | pyruvate + glycine ⇌ L-alanine zwitterion + glyoxylate | intracellular | 2.6.1.44 | Desti_1316 or Desti_1086 | -
L-Alanine:NAD+ oxidoreductase (deaminating) | H2O + L-alanine zwitterion + NAD(+) ⇌ H(+) + NADH(2-) + NH4(+) + pyruvate | intracellular | 1.4.1.1 | Desti_1086 or Desti_1316 | -
(S)-1-pyrroline-5-carboxylate:NAD+ oxidoreductase | 2 H2O + (S)-1-pyrroline-5-carboxylate + NAD(+) ⇌ H(+) + NADH(2-) + L-glutamate | intracellular | 1.5.1.-, 1.5.1.12 | Desti_1303 | -
L-Glutamate:ammonia ligase (ADP-forming) | H(+) + L-glutamine zwitterion + ADP + phosphate ⇌ NH4(+) + ATP + L-glutamate | intracellular | 6.3.1.2 | Desti_3607 | -
(S)-1-pyrroline-5-carboxylate:NADP+ oxidoreductase | 2 H2O + (S)-1-pyrroline-5-carboxylate + NADP(+) ⇌ H(+) + NADPH + L-glutamate | intracellular | 1.5.1.12 | Desti_1303 | -
L-glutamine:D-fructose-6-phosphate isomerase (deaminating) | L-glutamine zwitterion + beta-D-fructofuranose 6-phosphate(2-) ⇌ 2-ammonio-2-deoxy-D-glucopyranose 6-phosphate(1-) + L-glutamate | intracellular | 2.6.1.16 | Desti_4629 or Desti_0399 or Desti_1666 | -
L-Glutamine amidohydrolase | H2O + L-glutamine zwitterion ⇌ NH4(+) + L-glutamate | intracellular | 1.4.1.13, 1.4.7.1, 3.5.1.2, 3.5.1.38, 4.3.3.6, 6.3.5.4, 6.3.5.5 | Desti_3607 | -
L-Alanine:2-oxoglutarate aminotransferase | pyruvate + L-glutamate ⇌ 2-oxoglutarate + L-alanine zwitterion | intracellular | 2.6.1.2 | Desti_1086 or Desti_1316 or Desti_3051 or Desti_3628 | -
L-alanine:oxaloacetate aminotransferase | pyruvate + L-aspartate(1-) ⇌ L-alanine zwitterion + oxaloacetate | intracellular | 2.6.1.12 | Desti_1086 or Desti_1316 | -
L-Aspartate ammonia-lyase | NH4(+) + fumarate(2-) ⇌ L-aspartate(1-) | intracellular | 3.5.1.38, 4.3.1.1 | Desti_5156 | -
L-Citrulline:L-aspartate ligase (AMP-forming) | H(+) + diphosphate(3-) + AMP + (N(omega)-L-arginino)succinate(1-) ⇌ L-citrulline zwitterion + ATP + L-aspartate(1-) | intracellular | 6.3.4.5 | Desti_3081 | -
2-(Nomega-L-arginino)succinate arginine-lyase (fumarate-forming) | L-argininium(1+) + fumarate(2-) ⇌ (N(omega)-L-arginino)succinate(1-) | intracellular | 4.3.2.1 | Desti_3080 | -

Subsystem: Alanine, aspartate and glutamate metabolism